Pantothenate and CoA biosynthesis in Neisseria zoodegmatis
Subsystem of 326523.5 (emmamglass/ProbioticsAndWomensHealth), a genome-scale metabolic model of Neisseria zoodegmatis. It holds 12 reactions and 15 genes.
The model file names no subsystems; reactions are grouped by the subsystem or pathway that their identifiers have in BiGG, VMH, KEGG or MetaCyc, so a group may be only a fragment of its pathway.
The model names genes by KEGG entries, such as nzo:SAMEA4504057_0113. These are probably homologs, not this organism's own genes.

reaction | equation | compartment | EC | gene rule | PMID
ATP:pantothenate 4'-phosphotransferase | PAN + ATP ⇌ 4-phosphopantothenate + ADP + H+ | cytosol | 2.7.1.33 | nzo:SAMEA4504057_0113 | -
(R)-4'-Phosphopantothenate:L-Cysteine Ligase | 4-phosphopantothenate + CTP + L-Cysteine → PPi + CMP + 2 H+ + (R)-4'-Phosphopantothenoyl-L-cysteine | cytosol | 6.3.2.5 | nzo:SAMEA4504057_1666 | -
ATP:pantothenate 4'-phosphotransferase | N-Pantothenoylcysteine + ATP ⇌ (R)-4'-Phosphopantothenoyl-L-cysteine + ADP + H+ | cytosol | 2.7.1.33 | nzo:SAMEA4504057_0113 | -
N-[(R)-4'-Phosphopantothenoyl]-L-cysteine carboxy-lyase | (R)-4'-Phosphopantothenoyl-L-cysteine + H+ → CO2 + Phosphopantetheine | cytosol | 4.1.1.36 | nzo:SAMEA4504057_1666 | -
ATP:pantothenate 4'-phosphotransferase | Pantetheine + ATP ⇌ Phosphopantetheine + ADP + H+ | cytosol | 2.7.1.33, 2.7.1.34 | nzo:SAMEA4504057_0113 | -
Pantetheine-Phosphate Adenylyltransferase | ATP + Phosphopantetheine → PPi + Dephospho-CoA | cytosol | 2.7.7.3 | nzo:SAMEA4504057_0558 | -
Dephospho-Coa Kinase | ATP + Dephospho-CoA → ADP + CoA + H+ | cytosol | 2.7.1.24 | nzo:SAMEA4504057_0810 or amo:Anamo_1411 or ntt:TAO_1727 | -
CoA:apo-[acyl-carrier-protein] pantetheinephosphotransferase | apo-ACP + CoA ⇌ Adenosine 3-5-bisphosphate + ACP | cytosol | 2.7.8.-, 2.7.8.7 | nci:NCTC10296_00707 or nzo:SAMEA4504057_1806 or nzo:SAMEA4504057_1512 | -
Acetolactate Synthase | 2 Pyruvate + H+ → CO2 + ALCTT | cytosol | 2.2.1.6 | rub:GBA63_11955 or nzo:SAMEA4504057_2060 or nzo:SAMEA4504057_2059 | -
2,3-Dihydroxy-3-Methylbutanoate:Nadp+ Oxidoreductase (Isomerizing) | ALCTT + NADPH + H+ ⇌ 2,3-Dihydroxy-isovalerate + NADP | cytosol | 1.1.1.86 | nzo:SAMEA4504057_2057 | -
2,3-Dihydroxy-3-methylbutanoate hydro-lyase | 2,3-Dihydroxy-isovalerate → H2O + 3-Methyl-2-oxobutanoate | cytosol | 4.2.1.9 | nzo:SAMEA4504057_1057 | -
3-CH3-2-OXOBUTANOATE-OH-CH3-XFER-RXN | H2O + 3-Methyl-2-oxobutanoate + 5-10-Methylenetetrahydrofolate ⇌ 2-Dehydropantoate + Tetrahydrofolate | cytosol | 2.1.2.11 | nzo:SAMEA4504057_1220 | -